sf301 (PaulineGHG/aucomana): D-arabinose degradation I
Organism: an organism or community that the file does not name
3 reactions and 3 genes.

1. L-fuculose-1-phosphate aldolase
   D-ribulose 1-phosphate => glycolaldehyde + glycerone phosphate  (cytosol)
   Genes: SF2814

2. glycolaldehyde:NAD+ oxidoreductase
   glycolaldehyde + H2O + NAD+ => glycolate + NADH + 2 H+  (cytosol)
   Genes: SF1797

3. L-fucose isomerase
   D-Arabinose <=> D-ribulose  (cytosol)
   Genes: SF2816